A KEGG organism pathway
Organism: Pseudomonas protegens CHA0 (Prokaryotes > Bacteria > other Gammaproteobacteria > Pseudomonas)
The steps and any description are KEGG's general ones. This genome's genes are matched to them by orthology.

Reaction sequence 1
1. Nitrate <=> Nitrite. Nitrite + Acceptor + H2O <=> Nitrate + Reduced acceptor (R00798, EC 1.7.99.-). Catalysed by assimilatory nitrate reductase catalytic subunit: nasA1 (PFLCHA0_c19100).
2. Nitrite => Ammonia. Ammonia + 3 NAD+ + 2 H2O <=> Nitrite + 3 NADH + 3 H+ (R00787, EC 1.7.1.4). Catalysed by nitrite reductase [NAD(P)H] small subunit: PFLCHA0_c19110; nitrite reductase [NAD(P)H] large subunit: nasD (PFLCHA0_c19120). Alternatively: Ammonia + 3 NADP+ + 2 H2O <=> Nitrite + 3 NADPH + 3 H+ (R00789, EC 1.7.1.4). Catalysed by nitrite reductase [NAD(P)H] small subunit: PFLCHA0_c19110; nitrite reductase [NAD(P)H] large subunit: nasD.

Further reactions
  Nitrite => Nitric oxide. Nitric oxide + H2O + Ferricytochrome c <=> Nitrite + Ferrocytochrome c + H+ (R00783, EC 1.7.2.1). Catalysed by nitrite reductase (NO-forming): nirK (PFLCHA0_c54550).
  Nitrite => Nitric oxide. Nitric oxide + H2O + Oxidized azurin <=> Nitrite + Reduced azurin + H+ (R00785, EC 1.7.2.1). Catalysed by nitrite reductase (NO-forming): nirK.
  Carbamoyl phosphate => Carbamate. ATP + Carbamate <=> ADP + Carbamoyl phosphate (R01395, EC 2.7.2.2). Catalysed by carbamate kinase: arcC (PFLCHA0_c47120).
  Ammonia => L-Glutamine. ATP + L-Glutamate + Ammonia <=> ADP + Orthophosphate + L-Glutamine (R00253, EC 6.3.1.2). Catalysed by glutamine synthetase: glnA1 (PFLCHA0_c03930), glnA2 (PFLCHA0_c23070), puuA1 (PFLCHA0_c24070), puuA2 (PFLCHA0_c25360), puuA3 (PFLCHA0_c29980), glnA3 (PFLCHA0_c45590), puuA4 (PFLCHA0_c58820), puuA5 (PFLCHA0_c58840).
  L-Glutamate <=> Ammonia. L-Glutamate + NAD+ + H2O <=> 2-Oxoglutarate + Ammonia + NADH + H+ (R00243, EC 1.4.1.2). Catalysed by glutamate dehydrogenase: PFLCHA0_c27990.
  L-Glutamate <=> Ammonia. L-Glutamate + NADP+ + H2O <=> 2-Oxoglutarate + Ammonia + NADPH + H+ (R00248, EC 1.4.1.13, 1.4.1.4). Catalysed by glutamate dehydrogenase (NADP+): gdhA2 (PFLCHA0_c53160); glutamate synthase (NADPH) large chain: gltB (PFLCHA0_c04600); glutamate synthase (NADPH) small chain: gltD1 (PFLCHA0_c04610).
  L-Glutamine => L-Glutamate. 2 L-Glutamate + NADP+ <=> L-Glutamine + 2-Oxoglutarate + NADPH + H+ (R00114, EC 1.4.1.13). Catalysed by glutamate synthase (NADPH) large chain: gltB; glutamate synthase (NADPH) small chain: gltD1.
  CO2 => HCO3-. HCO3- + H+ <=> CO2 + H2O (R10092, EC 4.2.1.1). Catalysed by carbonic anhydrase: cynT1 (PFLCHA0_c00590), cynT2 (PFLCHA0_c15300), can (PFLCHA0_c52070).
  HCO3- + Cyanate => Carbamate. Cyanate + H+ + HCO3- <=> CO2 + Carbamate (R03546, EC 4.2.1.104). Catalysed by cyanate lyase: cynS (PFLCHA0_c15290).
  2-Nitropropane => Nitrite. Ethylnitronate + Oxygen + Reduced FMN <=> Acetaldehyde + Nitrite + FMN + H2O (R00025, EC 1.13.12.16). Catalysed by nitronate monooxygenase: PFLCHA0_c15130, PFLCHA0_c34420, PFLCHA0_c55660.
  Nitrile => Ammonia. Nitrile + 2 H2O <=> Carboxylate + Ammonia (R00540, EC 3.5.5.1). Catalysed by nitrilase: nitA (PFLCHA0_c29550), PFLCHA0_c34900.

Other genes on the map
  nasA2 (PFLCHA0_c19140): nitrate transporter [K02575]

This pathway is Nitrogen metabolism - Pseudomonas protegens CHA0.
KEGG pathway pprc00910
Class: Metabolism > Energy metabolism

Modules complete in this genome
  Assimilatory nitrate reduction, nitrate => ammonia (M00531)
